BiGGr 562_11317: Pentose Phosphate Pathway
Organism: Escherichia coli (genome 562.11317)
12 reactions and 14 genes.
The model file names no subsystems; reactions are grouped by the subsystem or pathway that their identifiers have in BiGG, VMH, KEGG or MetaCyc, so a group may be only a fragment of its pathway.

1. glucose 6-phosphate dehydrogenase, EC 1.1.1.363, 1.1.1.49
   D-glucopyranose 6-phosphate(2-) + NADP(3-) ⇌ 6-O-phosphonato-D-glucono-1,5-lactone(2-) + hydron + NADPH(4-)  (cytosol)
   Genes: MMJEMHGJ_02215
   Rhea 15841

2. 6-phosphogluconolactonase, EC 3.1.1.31
   6-O-phosphonato-D-glucono-1,5-lactone(2-) + H2O → 6-phosphonatooxy-D-gluconate + hydron  (cytosol)
   Genes: MMJEMHGJ_03337
   Rhea 12556

3. 6-phosphogluconate dehydratase, EC 4.2.1.12
   6-phosphonatooxy-D-gluconate → 2-dehydro-3-deoxy-6-phosphonato-D-gluconate(3-) + H2O  (cytosol)
   Genes: MMJEMHGJ_02216
   Rhea 17277

4. 2-dehydro-3-deoxy-phosphogluconate aldolase, EC 4.1.2.14, 4.1.2.55
   2-dehydro-3-deoxy-6-phosphonato-D-gluconate(3-) → glyceraldehyde 3-phosphate(2-) + pyruvate  (cytosol)
   Genes: MMJEMHGJ_02217

5. transaldolase, EC 2.2.1.2
   glyceraldehyde 3-phosphate(2-) + sedoheptulose 7-phosphate(2-) ⇌ D-erythrose 4-phosphate(2-) + beta-D-fructofuranose 6-phosphate(2-)  (cytosol)
   Genes: MMJEMHGJ_04068 or MMJEMHGJ_01585

6. Sedoheptulose 1,7-bisphosphate D-glyceraldehyde-3-phosphate-lyase, EC 4.1.2, 4.1.2.13
   sedoheptulose 1,7-bisphosphate(4-) ⇌ glycerone phosphate(2-) + D-erythrose 4-phosphate(2-)  (cytosol)
   Genes: MMJEMHGJ_01132
   Rhea 30167

7. transketolase, EC 2.2.1.1
   D-erythrose 4-phosphate(2-) + D-xylulose 5-phosphate(2-) ⇌ beta-D-fructofuranose 6-phosphate(2-) + glyceraldehyde 3-phosphate(2-)  (cytosol)
   Genes: MMJEMHGJ_01123 or MMJEMHGJ_01584

8. transketolase, EC 2.2.1.1
   D-ribofuranose 5-phosphate(2-) + D-xylulose 5-phosphate(2-) ⇌ glyceraldehyde 3-phosphate(2-) + sedoheptulose 7-phosphate(2-)  (cytosol)
   Genes: MMJEMHGJ_01123 or MMJEMHGJ_01584

9. phosphofructokinase (s7p), EC 2.7.1, 2.7.1.11
   ATP(4-) + sedoheptulose 7-phosphate(2-) → ADP(3-) + hydron + sedoheptulose 1,7-bisphosphate(4-)  (cytosol)
   Genes: MMJEMHGJ_00154
   Rhea 31443

10. phosphogluconate dehydrogenase, EC 1.1.1.351, 1.1.1.44
   6-phosphonatooxy-D-gluconate + NADP(3-) → CO2 + NADPH(4-) + D-ribulose 5-phosphate(2-)  (cytosol)
   Genes: MMJEMHGJ_01984
   Rhea 10116

11. ribulose 5-phosphate 3-epimerase, EC 5.1.3.1
   D-ribulose 5-phosphate(2-) ⇌ D-xylulose 5-phosphate(2-)  (cytosol)
   Genes: MMJEMHGJ_00694
   Rhea 13677

12. ribose-5-phosphate isomerase, EC 5.3.1.6
   D-ribofuranose 5-phosphate(2-) ⇌ D-ribulose 5-phosphate(2-)  (cytosol)
   Genes: MMJEMHGJ_01143 or MMJEMHGJ_04397

Genes: MMJEMHGJ_00154, MMJEMHGJ_02217, MMJEMHGJ_03337, MMJEMHGJ_00694, MMJEMHGJ_04068, MMJEMHGJ_01585, MMJEMHGJ_01123, MMJEMHGJ_01584, MMJEMHGJ_02216, MMJEMHGJ_01984, MMJEMHGJ_02215, MMJEMHGJ_01132, MMJEMHGJ_01143, MMJEMHGJ_04397